iRJ1321_auto (svooss/iSO1949_N_oceanica-GEM): Amino acid metabolism: Histidine metabolism
Organism: an organism or community that the file does not name
19 reactions and 19 genes.

- L-Glutamate + Imidazole-acetol phosphate <-> 2-Oxoglutarate + L-Histidinol phosphate in the chloroplast. histidinol-phosphate transaminase (EC 2.6.1.9), encoded by Naga_100017g28 or Naga_100010g40 or Naga_100144g10 or Naga_100063g5 or Naga_100027g55 or Naga_100041g30 or Naga_100015g62.
- Adenosine 5-triphosphate + 5-Phospho-alpha-D-ribose 1-diphosphate -> Diphosphate + 1-(5-Phospho-D-ribosyl)-ATP in the cytoplasm. atp phosphoribosyltransferase (EC 2.4.2.17), encoded by Naga_100036g11.
- H2O + 1-(5-Phospho-D-ribosyl)-ATP -> H+ + Diphosphate + N1-(5-Phospho-D-ribosyl)-AMP in the cytoplasm. phosphoribosyl-atp diphosphatase (EC 3.6.1.31), encoded by Naga_100036g36 or Naga_100003g152.
- H2O + N1-(5-Phospho-D-ribosyl)-AMP -> N-(5-Phospho-D-ribosylformimino)-5-amino-1-(5-phospho-D-ribosyl)-4-imidazolecarboxamide in the cytoplasm. phosphoribosyl-amp cyclohydrolase (EC 3.5.4.19), encoded by Naga_100036g36 or Naga_100003g152.
- N-(5-Phospho-D-ribosylformimino)-5-amino-1-(5-phospho-D-ribosyl)-4-imidazolecarboxamide -> 5-[(5-Phospho-1-deoxyribulos-1-ylamino)methylideneamino]-1-(5-phosphoribosyl)imidazole-4-carboxamide in the cytoplasm. 1-(5-phosphoribosyl)-5-[(5-phosphoribosylamino)methylideneamino]imidazole-4-carboxamide isomerase (EC 5.3.1.16), encoded by Naga_100903g3.
- L-Glutamine + 5-[(5-Phospho-1-deoxyribulos-1-ylamino)methylideneamino]-1-(5-phosphoribosyl)imidazole-4-carboxamide -> L-Glutamate + H+ + D-erythro-1-(Imidazol-4-yl)glycerol 3-phosphate + 1-(5-Phosphoribosyl)-5-amino-4-imidazolecarboxamide in the cytoplasm. imidazole glycerol phosphate synthase (EC 2.4.2.-), encoded by Naga_100001g28.
- D-erythro-1-(Imidazol-4-yl)glycerol 3-phosphate -> H2O + Imidazole-acetol phosphate in the cytoplasm. imidazoleglycerol-phosphate dehydratase (EC 4.2.1.19), encoded by Naga_100038g11.
- L-Glutamate + Imidazole-acetol phosphate <-> 2-Oxoglutarate + L-Histidinol phosphate in the cytoplasm. histidinol-phosphate transaminase (EC 2.6.1.9), encoded by Naga_100017g28 or Naga_100010g40 or Naga_100144g10 or Naga_100063g5 or Naga_100027g55 or Naga_100041g30 or Naga_100015g62.
- H2O + L-Histidinol phosphate -> Orthophosphate + L-Histidinol in the cytoplasm. histidinol-phosphatase, cytosol (EC 3.1.3.15), encoded by Naga_101411g2.
- NAD+ + L-Histidinol -> H+ + Reduced nicotinamide adenine dinucleotide + L-Histidinal in the cytoplasm. L-Histidinol:NAD+ oxidoreductase (EC 1.1.1.23), encoded by Naga_100036g36 or Naga_100003g152.
- H2O + NAD+ + L-Histidinal -> 2 H+ + Reduced nicotinamide adenine dinucleotide + L-Histidine in the cytoplasm. L-histidinal:NAD+ oxidoreductase (EC 1.1.1.23), encoded by Naga_100036g36 or Naga_100003g152.
- 2 H+ + L-Histidine -> CO2 + histamine in the cytoplasm. histidine decarboxylase (EC 4.1.1.22), encoded by Naga_100805g1.
- H2O + 2 NAD+ + L-Histidinol -> 3 H+ + 2 Reduced nicotinamide adenine dinucleotide + L-Histidine in the cytoplasm. histidinol dehydrogenase (EC 1.1.1.23), encoded by Naga_100003g152 or Naga_100036g36.
- H2O + 1-(5-Phospho-D-ribosyl)-ATP -> H+ + N1-(5-Phospho-D-ribosyl)-AMP + Diphosphate in the chloroplast. phosphoribosyl-atp diphosphatase (EC 3.6.1.31), encoded by Naga_100036g36 or Naga_100003g152.
- H2O + N1-(5-Phospho-D-ribosyl)-AMP -> N-(5-Phospho-D-ribosylformimino)-5-amino-1-(5-phospho-D-ribosyl)-4-imidazolecarboxamide in the chloroplast. phosphoribosyl-amp cyclohydrolase (EC 3.5.4.19), encoded by Naga_100036g36 or Naga_100003g152.
- N-(5-Phospho-D-ribosylformimino)-5-amino-1-(5-phospho-D-ribosyl)-4-imidazolecarboxamide -> 5-[(5-Phospho-1-deoxyribulos-1-ylamino)methylideneamino]-1-(5-phosphoribosyl)imidazole-4-carboxamide in the chloroplast. 1-(5-phosphoribosyl)-5-[(5-phosphoribosylamino)methylideneamino]imidazole-4-carboxamide isomerase (EC 5.3.1.16), encoded by Naga_100903g3.
- H2O + NAD+ + Imidazole-4-acetaldehyde -> 2 H+ + Reduced nicotinamide adenine dinucleotide + Imidazole-4-acetate in the cytoplasm. aldehyde dehydrogenase (nad+) (EC 1.2.1.3), encoded by Naga_100963g2 or Naga_102301g1 or Naga_101241g2 or Naga_100048g7.
- H2O + NAD+ + Imidazole-4-acetaldehyde -> 2 H+ + Reduced nicotinamide adenine dinucleotide + Imidazole-4-acetate in the mitochondrion. aldehyde dehydrogenase (nad+) (EC 1.2.1.3), encoded by Naga_100963g2 or Naga_102301g1 or Naga_101241g2 or Naga_100048g7.
- H2O + 2 NAD+ + L-Histidinol -> 3 H+ + 2 Reduced nicotinamide adenine dinucleotide + L-Histidine in the chloroplast. histidinol dehydrogenase (EC 1.1.1.23), encoded by Naga_100003g152 or Naga_100036g36.

Genes: Naga_100017g28, Naga_100010g40, Naga_100144g10, Naga_100063g5, Naga_100027g55, Naga_100041g30, Naga_100015g62, Naga_100805g1, Naga_101411g2, Naga_100036g36, Naga_100003g152, Naga_100036g11, Naga_100001g28, Naga_100038g11, Naga_100963g2, Naga_102301g1, Naga_101241g2, Naga_100048g7, Naga_100903g3